Folate metabolism in Bacillus cereus Q1
Subsystem of AGORA2 Bacillus cereus Q1, a genome-scale metabolic model of Bacillus cereus Q1, version 2.01. It holds 29 reactions and 42 genes.

- chorismate + L-glutamine => 4-amino-4-deoxychorismate + L-glutamate in the cytosol. 4-amino-4-deoxychorismate synthase (EC 2.6.1.85), encoded by 361100.6.66_22.peg or 361100.6.67_21.peg.
- 4-amino-4-deoxychorismate => 4-Aminobenzoate + proton + Pyruvate in the cytosol. 4-aminobenzoate synthase (EC 4.1.3.38), encoded by 361100.6.68.peg.
- 2-Amino-4-hydroxy-6-hydroxymethyl-7,8-dihydropteridine + 4-Aminobenzoate => Dihydropteroate + Water in the cytosol. dihydropteroate synthase (EC 2.5.1.15), encoded by (BCQ_RS00395 or WP_002081846.1) or WP_000664608.1.
- ATP + Dihydropteroate + L-glutamate => ADP + 7,8-Dihydrofolate + proton + hydrogenphosphate in the cytosol. dihydrofolate synthase (EC 6.3.2.12), encoded by 361100.6.4288_11_19.peg.
- 7,8-Dihydrofolate + Nicotinamide adenine dinucleotide phosphate <=> Folate + Nicotinamide adenine dinucleotide phosphate - reduced in the cytosol. dihydrofolate reductase (EC 1.5.1.3), encoded by BCQ_RS03590 or BCQ_RS10990 or WP_000637198.1.
- 7,8-Dihydrofolate + proton + Nicotinamide adenine dinucleotide phosphate - reduced <=> Nicotinamide adenine dinucleotide phosphate + 5,6,7,8-Tetrahydrofolate in the cytosol. Dihydrofolate Reductase (EC 1.5.1.3), encoded by 361100.6.2134_12.peg or 361100.6.3006_12.peg or 361100.6.645_12.peg or 361100.6.69_16.peg.
- 5-formyltetrahydrofolate(2-) + L-glutamate <=> proton + N-Formyl-L-glutamate + 5,6,7,8-Tetrahydrofolate in the cytosol. 5-Formyltetrahydrofolate:L-glutamate N-formiminotransferase, encoded by WP_000615899.1 or BCQ_RS18480 or WP_000598791.1 or BCQ_RS16715.
- ATP + L-glutamate + 5,6,7,8-Tetrahydrofolate => ADP + proton + hydrogenphosphate + Tetrahydrofolyl-[Glu](2) in the cytosol. TetrahydrofolateL-glutamate gamma-ligase (ADP-forming) (EC 6.3.2.17), encoded by 361100.6.4288_11_19.peg.
- ATP + Formate + 5,6,7,8-Tetrahydrofolate => 10-Formyltetrahydrofolate + ADP + hydrogenphosphate in the cytosol. Formate-Tetrahydrofolate Ligase (EC 6.3.2.17), encoded by WP_012644371.1 or BCQ_RS10540.
- 10-Formyltetrahydrofolate + ATP + 4 L-glutamate => 10-formyltetrahydrofolate-[Glu](5) + ADP + 3 Water + proton + hydrogenphosphate in the cytosol. Folylpolyglutamate Synthetase (10Fthf) (EC 6.3.2.17), encoded by BCQ_RS21470 and BCQ_RS21470.
- Water + 5,10-Methenyltetrahydrofolate <=> 10-Formyltetrahydrofolate + proton in the cytosol. Methenyltetrahydrofolate Cyclohydrolase (EC 3.5.4.9), encoded by (BCQ_RS10540 or WP_012644371.1) or (BCQ_RS20105 and BCQ_RS20105).
- 5-Formiminotetrahydrofolate + L-glutamate <=> N-Formimidoyl-L-glutamate + proton + 5,6,7,8-Tetrahydrofolate in the cytosol. Glutamate formiminotransferase (EC 2.1.2.5) @ Glutamate formyltransferase, encoded by BCQ_RS16715 or BCQ_RS18480 or WP_000615899.1 or WP_000598791.1.
- Glycine + Nicotinamide adenine dinucleotide + 5,6,7,8-Tetrahydrofolate => Carbon dioxide + 5,10-Methylenetetrahydrofolate + Nicotinamide adenine dinucleotide - reduced + Ammonium in the cytosol. Glycine Cleavage System (EC 2.1.2.10), encoded by BCQ_RS01740 or WP_000088581.1.
- 5-Methyltetrahydrofolate + Nicotinamide adenine dinucleotide phosphate <=> 2 proton + 5,10-Methylenetetrahydrofolate + Nicotinamide adenine dinucleotide phosphate - reduced in the cytosol. methylenetetrahydrofolate reductase NADPH2 (EC 1.5.1.20), encoded by BCQ_RS20465.
- 5,10-Methylenetetrahydrofolate + Nicotinamide adenine dinucleotide phosphate <=> 5,10-Methenyltetrahydrofolate + Nicotinamide adenine dinucleotide phosphate - reduced in the cytosol. Methylenetetrahydrofolate Dehydrogenase (NADP) (EC 1.5.1.5), encoded by BCQ_RS20105 and BCQ_RS20105.
- 5-formyltetrahydrofolate(2-) + proton <=> Water + 5,10-Methenyltetrahydrofolate in the cytosol. aminomethyltransferase, encoded by BCQ_RS01740 or WP_000088581.1.
- N2-Formyl-N1-(5-phospho-D-ribosyl)glycinamide + 2 proton + 5,6,7,8-Tetrahydrofolate <=> N1-(5-Phospho-D-ribosyl)glycinamide + Water + 5,10-Methenyltetrahydrofolate in the cytosol. rxn03005, encoded by BCQ_RS01740 or WP_000088581.1.
- 2-Amino-4-hydroxy-6-hydroxymethyl-7,8-dihydropteridine diphosphate + 4-Aminobenzoate => Dihydropteroate + Diphosphate in the cytosol. dihydropteroate synthase (EC 2.5.1.15), encoded by 361100.6.69_16.peg.
- 7,8-dihydroneopterin 3-triphosphate(4-) + 3 Water => Dihydroneopterin + 2 proton + 3 hydrogenphosphate in the cytosol. alkaline phosphatase (Dihydroneopterin) (EC 3.1.3.1), encoded by WP_000434856.1 or WP_000497799.1 or WP_000454757.1 or BCQ_RS20920 or WP_000418911.1 or WP_000435017.1 or WP_000714927.1 or BCQ_RS14220 or WP_000418900.1.
- Dihydroneopterin => 2-Amino-4-hydroxy-6-hydroxymethyl-7,8-dihydropteridine + glycolaldehyde in the cytosol. dihydroneopterin aldolase (EC 4.1.2.25), encoded by 361100.6.70_7.peg.
- 2-Amino-4-hydroxy-6-hydroxymethyl-7,8-dihydropteridine + ATP => 2-Amino-4-hydroxy-6-hydroxymethyl-7,8-dihydropteridine diphosphate + AMP + proton in the cytosol. 2-amino-4-hydroxy-6-hydroxymethyldihydropteridine diphosphokinase (EC 2.7.6.3), encoded by 361100.6.71.peg.
- meso-2,6-Diaminoheptanedioate + Water + Nicotinamide adenine dinucleotide phosphate <=> proton + L-2-Amino-6-oxopimelate + Nicotinamide adenine dinucleotide phosphate - reduced + Ammonium in the cytosol. Meso-diaminopimelate D-dehydrogenase (EC 1.4.1.16), encoded by 361100.6.1429.peg.
- 7,8-dihydroneopterin 3-triphosphate(4-) + Water => Dihydroneopterin monophosphate + proton + Diphosphate in the cytosol. Dihydroneopterin triphosphate pyrophosphatase (EC 3.6.1.-), no gene assigned.
- Dihydroneopterin monophosphate + Water => Dihydroneopterin + hydrogenphosphate in the cytosol. Dihydroneopterin monophosphate dephosphorylase (EC 3.6.1.-), no gene assigned.
- 5-formyltetrahydrofolate(2-) + ATP => ADP + 5,10-Methenyltetrahydrofolate + hydrogenphosphate in the cytosol. 5-Formethyltetrahydrofolate Cyclo-Ligase (EC 6.3.3.2), encoded by BCQ_RS20515 or WP_001206420.1.
- GTP + Water => Formamidopyrimidine nucleoside triphosphate in the cytosol. GTP 7, 8-8, 9-Dihydrolase (EC 3.5.4.16), encoded by BCQ_RS08010 or (BCQ_RS14345 or WP_000531412.1).
- Formamidopyrimidine nucleoside triphosphate + Water => 2,5-Diaminopyrimidine nucleoside triphosphate + Formate + proton in the cytosol. Formamidopyrimidine Nucleoside Triphosphate 7, 8-8, 9-Dihydrolase (EC 3.5.4.16), encoded by BCQ_RS08010 or (BCQ_RS14345 or WP_000531412.1).
- 2,5-Diaminopyrimidine nucleoside triphosphate => 2,5-Diamino-6-(5-triphosphoryl-3,4-trihydroxy-2-oxopentyl)- amino-4-oxopyrimidine in the cytosol. GTP 7, 8-8, 9-Dihydrolase (EC 3.5.4.16), encoded by BCQ_RS08010 or (WP_000531412.1 or BCQ_RS14345).
- 7,8-dihydroneopterin 3-triphosphate(4-) + Water => 2,5-Diamino-6-(5-triphosphoryl-3,4-trihydroxy-2-oxopentyl)- amino-4-oxopyrimidine in the cytosol. 2-Amino-4-Hydroxy-6- (Erythro-1, 2, 3-Trihydroxypropyl) Dihydropteridine Triphosphate 7, 8-8, 9-Dihydrolase (EC 3.5.4.16), encoded by BCQ_RS08010 or (BCQ_RS14345 or WP_000531412.1).